Reactions with no subsystem in an organism or community that the file does not name
Subsystem of EhepatopenaeiTH1 (maureencarey/paradigm), a genome-scale metabolic model of an organism or community that the file does not name. It holds 27 reactions and 11 genes.

1. Inorganic pyrophosphatase (IDPmc)
   H2O + Diphosphate => 2 Phosphate  (cytosol)
   Genes: EHP00_27-t39_1-p1

2. Dolichyl phosphate mannose  protein mannosyltransferase  endoplasmic reticular (DOLPMMerc)
   Dolichyl phosphate D mannose => Dolichol phosphate C15H27O4P + H+ + Mannan  (cytosol)
   Genes: (EHP00_42-t39_1-p1 and EHP00_42-t39_1-p1) or EHP00_42-t39_1-p1

3. Glycolipid 1 2 alpha D mannosyltransferase  Golgi apparatus (G12MT1gc)
   GDP-D-mannose + alpha D mannosyl 2 beta D mannosyl diacetylchitobiosyldiphosphodolichol => GDP + H+ + alpha D mannosyl 3 beta D mannosyl diacetylchitodiphosphodolichol  (cytosol)
   Genes: EHP00_1624-t39_1-p1

4. Glycolipid 1 2 alpha D mannosyltransferase  Golgi apparatus (G12MT2gc)
   GDP-D-mannose + alpha D mannosyl 3 beta D mannosyl diacetylchitodiphosphodolichol => GDP + H+ + alpha D Mannosyl 4 beta D mannosyl diacetylchitobiosyldiphosphodolichol  (cytosol)
   Genes: EHP00_1624-t39_1-p1

5. Acetyl-CoA:glycine C-acetyltransferase (GLYATxc)
   Acetyl-CoA + Glycine => L-2-Amino-3-oxobutanoate + CoA + H+  (cytosol)
   Genes: EHP00_1784-t39_1-p1

6. Glycerol-3-phosphate oxidase (G3POc)
   Dihydroxyacetone phosphate + Hydrogen peroxide => Glycerol 3-phosphate + O2  (cytosol)
   Genes: EHP00_85-t39_1-p1

7. Deoxyhypusine synthase  cytosolicmitochondrial (DXHPScmc)
   H2O + Ubiquinone 6 + Spermidine => 1 3 Diaminopropane + 4-Aminobutanal + Ubiquinol 6  (cytosol)
   Genes: EHP00_548-t39_1-p1

8. ATP:GDP phosphotransferase, mitochondria (ATGDmc)
   ATP + GDP + H+ => ADP + GTP  (cytosol)
   Genes: EHP00_568-t39_1-p1

9. Heme O monooxygenase  mitochondrial (HEMEOMOmc)
   Heme O C49H56FeN4O5 + NADH + O2 => H2O + Heme A C49H55FeN4O6 + NAD+  (cytosol)
   Genes: EHP00_614-t39_1-p1

10. Nitrite reductase (NO-forming) (NITR_NOc)
   Ferrocytochrome c C42H53FeN8O6S2 + 2 H+ + Nitrite => Ferricytochrome c + H2O + Nitric oxide  (cytosol)
   Genes: EHP00_1740-t39_1-p1

11. Glucose-1-phosphate adenylyltransferase (chloroplast) (GLPThic)
   ATP + D-Glucose 1-phosphate => ADPglucose + Diphosphate  (cytosol)
   Genes: EHP00_566-t39_1-p1

12. D-galactose 1-phosphatase (GAL1PPppc)
   Alpha-D-Galactose 1-phosphate + H2O => D-Galactose + Phosphate  (extracellular space)
   Genes: EHP00_566-t39_1-p1

13. ATP:dGDP phosphotransferase, mitochondria (ATDGDmc)
   ATP + DGDP + H+ => ADP + DGTP  (cytosol)
   Genes: EHP00_568-t39_1-p1

14. 3-Hydroxy-2-methylpropanoate:NAD+ oxidoreductase (HMNOc)
   (S)-3-Hydroxyisobutyrate + NAD+ => H+ + (S)-Methylmalonate semialdehyde + NADH  (cytosol)
   Genes: EHP00_2039-t39_1-p1

15. Glycolate dehydrogenase (GCLDHc)
   Oxidized ferredoxin + Glycolate => Reduced ferredoxin + Glyoxylate  (cytosol)
   Genes: EHP00_614-t39_1-p1

16. Inorganic diphosphatase (IDPhc)
   H2O + Diphosphate => 2 Phosphate  (cytosol)
   Genes: EHP00_27-t39_1-p1

17. generic_biomass
   0.1364 L-Alanine + 0.1349 L-Arginine + 0.6245 L-Asparagine + 0.2994 L-Aspartate + 60.01 ATP + 0.0674 L-Cysteine + 0.1353 L-Glutamine + 0.3505 L-Glutamate + 0.1827 Glycine + 0.1063 L-Histidine + 0.3566 L-Isoleucine + 0.3405 L-Leucine + 0.5124 L-Lysine + 0.1019 L-Methionine + 0.1823 L-Phenylalanine + 0.1085 L-Proline + 0.3055 L-Serine + 0.2045 L-Threonine + 0.02095 L-Tryptophan + 0.1379 L-Tyrosine + 0.203 L-Valine => 59.81 ADP + biomass + 59.81 H+ + 59.806 Phosphate  (cytosol)

18. protein aggregate reaction for biomass (protein_biomass)
   0.1364 L-Alanyl-tRNA(Ala) + 0.1349 L-Arginyl-tRNA(Arg) + 0.6245 L-Asparaginyl-tRNA(Asn) + 0.2994 L-Aspartyl-tRNA(Asp) + 0.0674 L-Cysteinyl-tRNA(Cys) + 0.1 N Formylmethionyl tRNA + 0.1353 L-Glutaminyl-tRNA(Gln) + 0.3505 L-Glutamyl-tRNA(Glu) + 0.1827 Glycyl-tRNA(Gly) + 0.1063 L-Histidyl-tRNA(His) + 0.3566 L-Isoleucyl-tRNA(Ile) + 0.3405 L-Leucyl-tRNA(Leu) + 0.5124 L-Lysine-tRNA (Lys) + 0.1019 L-Methionyl-tRNA (Met) + 0.1823 L-Phenylalanyl-tRNA(Phe) + 0.1085 L-Prolyl-tRNA(Pro) + 0.3055 L-Seryl-tRNA(Ser) + 0.2045 L-Threonyl-tRNA(Thr) + 0.02095 L-Tryptophanyl-tRNA(Trp) + 0.1379 L-Tyrosyl-tRNA(Tyr) + 0.203 L-Valyl-tRNA(Val) => protein  (cytosol)

19. dgl_prod4
   1 2 Diacyl sn glycerol ditetradec 7 enoyl n C141 => diacyl - phosphatidylglycerol (total)  (cytosol)

20. lipid aggregate reaction for biomass (lipid_biomass)
   0.2 acyl - phosphatidylglycerol (total) + 4 diacyl - phosphatidylglycerol (total) + 35 Phosphatidylcholine (total) + 18 Phosphatidylethanolamine (total) + 1.5 Phosphatidylglycerol (total) + 4.25 Phosphatidylinositol (total) + 0.519 holesterol + 14 Sphingomyelin (generic) + 1.5 triacylglycerols (total) => lipid  (cytosol)

21. dgl_prod7
   1 2 Diacyl sn glycerol dioctadecanoyl n C180 => diacyl - phosphatidylglycerol (total)  (cytosol)

22. dgl_prod8
   1 2 Diacyl sn glycerol dioctadec 11 enoyl n C181 => diacyl - phosphatidylglycerol (total)  (cytosol)

23. dgl_prod5
   1 2 Diacyl sn glycerol dihexadecanoyl n C160 => diacyl - phosphatidylglycerol (total)  (cytosol)

24. dgl_prod2
   1 2 Diacyl sn glycerol didodecanoyl n C120 => diacyl - phosphatidylglycerol (total)  (cytosol)

25. dgl_prod6
   1 2 Diacyl sn glycerol dihexadec 9 enoyl n C161 => diacyl - phosphatidylglycerol (total)  (cytosol)

26. dgl_prod3
   1 2 Diacyl sn glycerol ditetradecanoyl n C140 => diacyl - phosphatidylglycerol (total)  (cytosol)

27. dgl_prod1
   diacylglycerols (total) => diacyl - phosphatidylglycerol (total)  (cytosol)

Genes: EHP00_27-t39_1-p1, EHP00_42-t39_1-p1, EHP00_1624-t39_1-p1, EHP00_1784-t39_1-p1, EHP00_85-t39_1-p1, EHP00_548-t39_1-p1, EHP00_568-t39_1-p1, EHP00_614-t39_1-p1, EHP00_1740-t39_1-p1, EHP00_566-t39_1-p1, EHP00_2039-t39_1-p1